A KEGG organism pathway
Organism: Burkholderia pseudomallei TSV202 (Prokaryotes > Bacteria > Betaproteobacteria > Burkholderia)
Genes are placed on KEGG's reference pathway by orthology. The organism may not use every step.

Reaction sequence 1
(1) L-Valine <=> 3-Methyl-2-oxobutanoic acid. L-Valine + 2-Oxoglutarate <=> 3-Methyl-2-oxobutanoic acid + L-Glutamate (R01214, EC 2.6.1.42). Catalysed by branched-chain amino acid aminotransferase: ilvE (X994_5289), ilvE (X994_1943).
(2) 3-Methyl-2-oxobutanoic acid => 2-Dehydropantoate. 5,10-Methylenetetrahydrofolate + 3-Methyl-2-oxobutanoic acid + H2O <=> Tetrahydrofolate + 2-Dehydropantoate (R01226, EC 2.1.2.11). Catalysed by 3-methyl-2-oxobutanoate hydroxymethyltransferase: panB (X994_3332).
(3) 2-Dehydropantoate <=> (R)-Pantoate. (R)-Pantoate + NADP+ <=> 2-Dehydropantoate + NADPH + H+ (R02472, EC 1.1.1.169). Catalysed by 2-dehydropantoate 2-reductase: X994_528, X994_1850, X994_1892.
(4) New starting compound: L-Aspartate => beta-Alanine. L-Aspartate <=> beta-Alanine + CO2 (R00489, EC 4.1.1.11). Catalysed by aspartate 1-decarboxylase: panD (X994_1744).
(5) (R)-Pantoate + beta-Alanine => Pantothenate. ATP + (R)-Pantoate + beta-Alanine <=> AMP + Diphosphate + Pantothenate (R02473, EC 6.3.2.1). Catalysed by pantoate--beta-alanine ligase: panC (X994_1743).

Reaction sequence 2
(1) Pantothenate => D-4'-Phosphopantothenate. ATP + Pantothenate <=> ADP + D-4'-Phosphopantothenate (R03018, EC 2.7.1.33). Catalysed by type III pantothenate kinase: coaX (X994_2300).
(2) D-4'-Phosphopantothenate => (R)-4'-Phosphopantothenoyl-L-cysteine. CTP + D-4'-Phosphopantothenate + L-Cysteine <=> CMP + Diphosphate + (R)-4'-Phosphopantothenoyl-L-cysteine (R04231, EC 6.3.2.5). Catalysed by phosphopantothenoylcysteine decarboxylase / phosphopantothenate---cysteine ligase: coaBC (X994_1828).
(3) (R)-4'-Phosphopantothenoyl-L-cysteine => Pantetheine 4'-phosphate. (R)-4'-Phosphopantothenoyl-L-cysteine <=> Pantetheine 4'-phosphate + CO2 (R03269, EC 4.1.1.36). Catalysed by phosphopantothenoylcysteine decarboxylase / phosphopantothenate---cysteine ligase: coaBC.
(4) Pantetheine 4'-phosphate <=> Dephospho-CoA. ATP + Pantetheine 4'-phosphate <=> Diphosphate + Dephospho-CoA (R03035, EC 2.7.7.3). Catalysed by pantetheine-phosphate adenylyltransferase: coaD (X994_2178).
(5) Dephospho-CoA => CoA. ATP + Dephospho-CoA <=> ADP + CoA (R00130, EC 2.7.1.24). Catalysed by dephospho-CoA kinase: coaE (X994_3139).

Further reactions
* 3-Aminopropanal => beta-Alanine. 3-Aminopropanal + NAD+ + H2O <=> beta-Alanine + NADH + H+ (R00904, EC 1.2.1.3). Catalysed by aldehyde dehydrogenase (NAD+): X994_1715, X994_684, X994_6552, X994_6299.
* CoA + Apo-[acyl-carrier protein] => Acyl-carrier protein + Adenosine 3',5'-bisphosphate. CoA + Apo-[acyl-carrier protein] <=> Adenosine 3',5'-bisphosphate + Acyl-carrier protein (R01625, EC 2.7.8.7, 2.7.8.-). Catalysed by holo-[acyl-carrier protein] synthase: acpS (X994_8); 4'-phosphopantetheinyl transferase: X994_91, X994_4784, X994_6482.
* Pyruvate => (S)-2-Acetolactate. (S)-2-Acetolactate + CO2 <=> 2 Pyruvate (R00226, EC 2.2.1.6). Catalysed by acetolactate synthase I/II/III large subunit: X994_4208, ilvB (X994_1539), X994_5217, X994_2735, X994_6223; acetolactate synthase I/III small subunit: ilvN (X994_1538).
* (S)-2-Acetolactate => (R)-2,3-Dihydroxy-3-methylbutanoate. (R)-2,3-Dihydroxy-3-methylbutanoate + NADP+ <=> (S)-2-Acetolactate + NADPH + H+ (R04439, EC 1.1.1.86). Catalysed by ketol-acid reductoisomerase: X994_4312, ilvC (X994_1537).
* (R)-2,3-Dihydroxy-3-methylbutanoate => 3-Methyl-2-oxobutanoic acid. (R)-2,3-Dihydroxy-3-methylbutanoate <=> 3-Methyl-2-oxobutanoic acid + H2O (R04441, EC 4.2.1.9). Catalysed by dihydroxy-acid dehydratase: ilvD (X994_1765).
* 3-Ureidopropionate => beta-Alanine. 3-Ureidopropionate + H2O <=> beta-Alanine + CO2 + Ammonia (R00905, EC 3.5.1.6). Catalysed by beta-ureidopropionase / N-carbamoyl-L-amino-acid hydrolase: X994_815, X994_1639.
* Pantetheine => Pantetheine 4'-phosphate. ATP + Pantetheine <=> ADP + Pantetheine 4'-phosphate (R02971, EC 2.7.1.33). Catalysed by type III pantothenate kinase: coaX.
* N-((R)-Pantothenoyl)-L-cysteine => (R)-4'-Phosphopantothenoyl-L-cysteine. ATP + N-((R)-Pantothenoyl)-L-cysteine <=> ADP + (R)-4'-Phosphopantothenoyl-L-cysteine (R04391, EC 2.7.1.33). Catalysed by type III pantothenate kinase: coaX.

Name of this pathway: Pantothenate and CoA biosynthesis - Burkholderia pseudomallei TSV202
KEGG pathway but00770
Class: Metabolism > Metabolism of cofactors and vitamins

Modules complete in this genome
* Valine/isoleucine biosynthesis, pyruvate => valine / 2-oxobutanoate => isoleucine (M00019)
* Pantothenate biosynthesis, valine/L-aspartate => pantothenate (M00119)
* Coenzyme A biosynthesis, pantothenate => CoA (M00120)
